Path2Models BMID000000141239: Biosynthesis of unsaturated fatty acids
Organism: Clostridium beijerinckii (strain ATCC 51743 / NCIMB 8052)
6 reactions and 8 genes.
The model assigns no subsystems; reactions are grouped by the KEGG pathway of their KEGG reaction, so a group may be only a fragment of its pathway. Arrows are two-way because the pipeline did not curate directions.

1. R07764 (MNXR148_i), EC 4.2.1.134
   H2O + (2E)-Octadecenoyl-[acp] ⇌ 3-Hydroxyoctadecanoyl-[acp]  (intracellular)
   Genes: Cbei_1074

2. R07763 (MNXR192_i), EC 1.1.1.100
   H(+) + 3-Oxostearoyl-[acp] + NADPH ⇌ 3-Hydroxyoctadecanoyl-[acp] + NADP(+)  (intracellular)
   Genes: Cbei_1071 or Cbei_2398 or Cbei_3904

3. R07759 (MNXR60504_i), EC 1.1.1.-, 1.1.1.211, 1.1.1.330
   H(+) + 3-oxooctadecanoyl-CoA(4-) + NADPH ⇌ 3-hydroxyoctadecanoyl-CoA(4-) + NADP(+)  (intracellular)
   Genes: Cbei_1071 or Cbei_2398 or Cbei_3904

4. R07762 (MNXR36453_i), EC 2.3.1.179, 2.3.1.199, 2.3.1.41
   CO(2) + 3-Oxostearoyl-[acp] + holo-[acyl-carrier protein] ⇌ carboxyacetyl-[acyl-carrier protein] + palmitoyl-[acyl-carrier protein]  (intracellular)
   Genes: Cbei_1072 or Cbei_3989

5. R07765 (MNXR1839_i), EC 1.3.1.93
   H(+) + NADH(2-) + (2E)-Octadecenoyl-[acp] ⇌ Octadecanoyl-[acyl-carrier protein] + NAD(+)  (intracellular)
   Genes: Cbei_1069

6. steroyl-CoA,hydrogen-donor:oxygen oxidoreductase (MNXR14994_i), EC 1.14.19.1
   2 H(+) + 2 ferrocytochrome b5 + stearoyl-CoA(4-) + dioxygen ⇌ 2 ferricytochrome b5 + 2 H2O + oleoyl-CoA(4-)  (intracellular)
   Genes: MetaCyc_GHL5_2755_MONOMER